One subsystem of SRR9220050.asm1 (Gibbons-Lab/2021_microbiome_course_data), a genome-scale metabolic model of an organism or community that the file does not name: 7 reactions and 12 genes.
The model file names no subsystems; reactions are grouped by the subsystem or pathway that their identifiers have in BiGG, VMH, KEGG or MetaCyc, so a group may be only a fragment of its pathway.

- 3-Hydroxypropanal + H+ + NADH ⇌ 1,3-Propanediol + NAD+ in the cytosol. 1,3-propanediol dehydrogenase (EC 1.1.1.202), encoded by k141_277_11. Rhea 23188, 23189; KEGG R03119; MetaNetX MNXR94691.
- FAD + Glycerol 3-phosphate ⇌ Dihydroxyacetone phosphate + FADH2 in the cytosol. Glycerol-3-phosphate dehydrogenase (FAD) (EC 1.1.5.3, 1.1.99.5), encoded by k141_212_83. Rhea 31283, 31284; KEGG R00848; MetaNetX MNXR99875.
- Butanoyl-CoA ⇌ Isobutyryl-CoA in the cytosol. Isobutyryl-CoA mutase (EC 5.4.99.13), encoded by k141_131_7. Rhea 13141, 13142; KEGG R01181; MetaNetX MNXR100777.
- Myo-Inositol + NAD+ → 2-Inosose + H+ + NADH in the cytosol. Inositol 2-dehydrogenase (EC 1.1.1.18), encoded by k141_254_73. Rhea 16949, 16950; KEGG R01183; MetaNetX MNXR100842.
- Acetoacetate + Succinyl-CoA ⇌ Acetoacetyl-CoA + Succinate in the cytosol. 3-oxoacid CoA-transferase (Succinyl-CoA: acetoacetate) (EC 2.8.3.5), encoded by k141_131_4 or (k141_126_31 and k141_126_32). Rhea 25480, 25481; KEGG R00410; MetaNetX MNXR102148.
- 2 H+ [periplasm] + Menaquinone 8 [cytosol] + Succinate [cytosol] → Fumarate [cytosol] + 2 H+ [cytosol] + Menaquinol 8 [cytosol]. Fumarate reductase / succinate dehydrogenase (irreversible) (periplasmic, membrane potential dissipating), encoded by k141_189_5. MetaNetX MNXR99638.
- ATP + Phosphate + Pyruvate → AMP + H+ + Phosphoenolpyruvate + Diphosphate in the cytosol. Pyruvate,phosphate dikinase. (EC 2.7.9.1), encoded by k141_121_12 or k141_187_8 or k141_189_48 or k141_293_45. Rhea 10756, 10757; KEGG R00206; MetaNetX MNXR103107.

Subsystem: Central Metabolism